One subsystem of AGORA2 Pseudomonas aeruginosa PAO579, a genome-scale metabolic model of Pseudomonas aeruginosa PAO579, version 2.01: 15 reactions and 21 genes.
Reactions are grouped by the subsystem they have in other AGORA2 strains.

reaction | equation | compartment | EC | gene rule | PMID
Erythrose 4-phosphate dehydrogenase | D-Erythrose 4-phosphate + H2O + NAD+ ⇌ 4-Phospho-D-erythronate + 2 H+ + NADH | cytoplasm | 1.2.1.72 | A161_RS43865 or A161_RS31225 | -
Erythronate 4-phosphate (4per) dehydrogenase | 4-Phospho-D-erythronate + NAD+ ⇌ H+ + NADH + 2-Oxo-3-hydroxy-4-phosphobutanoate | cytoplasm | 1.1.1.290 | 1191475.3.1430_3.peg | -
O-Phospho-4-hydroxy-L-threonine:2-oxoglutarate aminotransferase | L-glutamate + 2-Oxo-3-hydroxy-4-phosphobutanoate ⇌ 2-Oxoglutarate + O-Phospho-4-hydroxy-L-threonine | cytoplasm | 2.6.1.52 | 1191475.3.3141.peg | -
4-Hydroxy-L-threonine synthase | H2O + O-Phospho-4-hydroxy-L-threonine → 4-Hydroxy-L-threonine + phosphate | cytoplasm | 4.2.3.1 | WP_003113831.1 or A161_RS46620 | -
NAD-dependent threonine 4-phosphate dehydrogenase | NAD+ + O-Phospho-4-hydroxy-L-threonine ⇌ 2-Amino-3-oxo-4-phosphonooxybutyrate + H+ + NADH | cytoplasm | 1.1.1.262 | 1191475.3.2321_6.peg or 1191475.3.631_6.peg | -
4-hydroxythreonine-4-phosphate dehydrogenase | 2-Amino-3-oxo-4-phosphonooxybutyrate + H+ → 3-Amino-2-oxopropyl phosphate + CO2 | cytoplasm | 1.1.1.262 | A161_RS31445 or A161_RS39650 | -
pyridoxine 5-phosphate synthase | 3-Amino-2-oxopropyl phosphate + 1-deoxy-D-xylulose 5-phosphate → 2 H2O + H+ + Pyridoxine 5-phosphate + phosphate | cytoplasm | 2.6.99.2 | 1191475.3.809.peg | -
Pyridoxine 5-Phosphate Oxidase | O2 + Pyridoxine 5-phosphate → Hydrogen peroxide + Pyridoxal 5-phosphate | cytoplasm | 1.4.3.5 | 1191475.3.1089.peg | -
pyridoxine 5-phosphate oxidase (anaerboic | NAD+ + Pyridoxine 5-phosphate → H+ + NADH + Pyridoxal 5-phosphate | cytoplasm | 1.4.3.5 | - | -
4-(phosphonooxy)threonine:NAD oxidoreductase | NAD+ + O-Phospho-4-hydroxy-L-threonine ⇌ 3-Amino-2-oxopropyl phosphate + CO2 + NADH | cytoplasm | - | A161_RS31445 or A161_RS39650 | -
Pyridoxamine Kinase | ATP + Pyridoxamine → ADP + H+ + Pyridoxamine 5-phosphate | cytoplasm | 2.7.1.35 | A161_RS55755 or A161_RS55650 or WP_003114124.1 or A161_RS37285 | -
Pyridoxamine 5-Phosphate Oxidase | H2O + O2 + Pyridoxamine 5-phosphate → Hydrogen peroxide + Ammonium + Pyridoxal 5-phosphate | cytoplasm | 1.4.3.5 | WP_003112073.1_B or A161_RS33730 or WP_003112073.1_A | -
Pyridoxine Kinase | ATP + Pyridoxine → ADP + H+ + Pyridoxine 5-phosphate | cytoplasm | 2.7.1.35 | A161_RS55755 or A161_RS55650 or A161_RS37285 or WP_003114124.1 | -
Pyridoxine:Oxygen Oxidoreductase (Deaminating) irreversible | O2 + Pyridoxine → Hydrogen peroxide + Pyridoxal | cytoplasm | - | A161_RS46490 or A161_RS46490 | -
Pyridoxal Kinase | ATP + Pyridoxal → ADP + H+ + Pyridoxal 5-phosphate | cytoplasm | 2.7.1.35 | 1191475.3.5603_11.peg | -

Subsystem: Vitamin B6 metabolism